ModelinRefCondition_sqdg161_c (bgoli/cbmpy-dev): Inorganic Ion Transport and Metabolism
Organism: an organism or community that the file does not name
11 reactions.
The model file names no subsystems; reactions are grouped by the subsystem or pathway that their identifiers have in BiGG, VMH, KEGG or MetaCyc, so a group may be only a fragment of its pathway.

reaction | equation | compartment | EC | gene rule | PMID
iron (II) transport via ABC system (periplasm) | ATP [cytosol] + H2O [cytosol] + Fe2+ [periplasm] → ADP [cytosol] + H+ [cytosol] + Phosphate [cytosol] + Fe2+ [cytosol] | several | - | - | -
Cobalt (Co+2) ABC transporter (periplasm) | ATP [cytosol] + H2O [cytosol] + Co2+ [cytosol] → ADP [cytosol] + H+ [cytosol] + Phosphate [cytosol] + Co2+ [periplasm] | several | - | - | -
sulfate transport via ABC system (periplasm) | ATP [cytosol] + H2O [cytosol] + Sulfate [periplasm] → ADP [cytosol] + H+ [cytosol] + Phosphate [cytosol] + Sulfate [cytosol] | several | 3.6.3.25 | - | -
sodium transport out via proton antiport (cytoplasm to periplasm) | H+ [periplasm] + Sodium [cytosol] ⇌ H+ [cytosol] + Sodium [periplasm] | several | - | - | -
phosphate transport via ABC system (uptake, periplasm) | ATP [cytosol] + H2O [cytosol] + Phosphate [periplasm] → ADP [cytosol] + H+ [cytosol] + 2 Phosphate [cytosol] | several | 3.6.3.27 | - | -
ammonia ireversible transport (periplasm) | H+ [periplasm] + Ammonium [periplasm] → H+ [cytosol] + Ammonium [cytosol] | several | - | - | -
calcium (Ca+2) transport out via proton antiport (periplasm) | H+ [periplasm] + Calcium [cytosol] → H+ [cytosol] + Calcium [periplasm] | several | - | - | -
magnesium (+2) transport in via P-type Atpase | ATP [cytosol] + H2O [cytosol] + magnesium [periplasm] → ADP [cytosol] + H+ [cytosol] + Phosphate [cytosol] + magnesium [cytosol] | several | - | - | -
molybdate transport via ABC system (periplasm) | ATP [cytosol] + H2O [cytosol] + Molybdate [periplasm] → ADP [cytosol] + H+ [cytosol] + Phosphate [cytosol] + Molybdate [cytosol] | several | 3.6.3.29 | - | -
Zinc (Zn+2) ABC transporter (periplasm) | ATP [cytosol] + H2O [cytosol] + Zinc [cytosol] → ADP [cytosol] + H+ [cytosol] + Phosphate [cytosol] + Zinc [periplasm] | several | 3.6.3.5 | - | -
zinc (Zn+2) transport via ABC system (periplasm) | ATP [cytosol] + H2O [cytosol] + Zinc [periplasm] → ADP [cytosol] + H+ [cytosol] + Phosphate [cytosol] + Zinc [cytosol] | several | 3.6.3.5 | - | -